SRR9205810.asm1 (Gibbons-Lab/2021_microbiome_course_data), a genome-scale metabolic model of an organism or community that the file does not name: subsystems with one or two reactions
The model file names no subsystems; reactions are grouped by the subsystem or pathway that their identifiers have in BiGG, VMH, KEGG or MetaCyc, so a group may be only a fragment of its pathway.

Alternate Carbon
- H+ + L-Lactaldehyde + NADPH <-> 1,3-Propanediol + NADP+ in the cytosol. 1,3-propanediol dehydrogenase, encoded by k141_56_173.
- D-Mannose <-> D-Glucose in the cytosol. Manose epimerase, no gene assigned.

Pantothenate and CoA biosynthesis
- 2-Dehydropantoate <-> 3-Methyl-2-oxobutanoate + Formaldehyde in the cytosol. 2-dehydropantoate formaldehyde-lyase (3-methyl-2-oxobutanoate-forming) (EC 2.1.2.11, 4.1.2.12), encoded by k141_64_17.
- Beta-Alanine + ATP + (R)-Pantoate -> AMP + H+ + (R)-Pantothenate + Diphosphate in the cytosol. Pantoate---beta-alanine ligase (EC 6.3.2.1), encoded by k141_56_132.

Urea cycle and metabolism of amino groups
- 4-Aminobutanal + H2O + NADP+ <-> 4-Aminobutanoate + 2 H+ + NADPH in the cytosol. 4-Aminobutyraldehyde:NAD+ oxidoreductase (EC 1.2.1.3), no gene assigned.

Transport of unknown mechanism
- 4-Aminobenzoate [cytosol] <-> 4-Aminobenzoate [extracellular space]. 4 Aminobenzoate mitochondrial transport via diffusion, no gene assigned.
- Isobutanol [cytosol] -> Isobutanol [extracellular space]. IBTOLt, no gene assigned.

PHB byosynthesis
- Acetoacetyl-CoA + H+ + NADPH <-> (R)-3-Hydroxybutyryl-CoA + NADP+ in the cytosol. Acetoacetyl CoA reductase (EC 1.1.1.36), encoded by k141_47_57.

Aminosugars metabolism
- N-Acetyl-D-glucosamine 6-phosphate <-> N-Acetyl-D-glucosamine 1-phosphate in the cytosol. Phosphoacetylglucosamine mutase (EC 5.4.2.3), no gene assigned.

Alternate Carbon, Butanediol Metabolism
- R Acetoin + CoA + NAD+ -> Acetaldehyde + Acetyl-CoA + H+ + NADH in the cytosol. Acetoin dehydrogenase, encoded by k141_41_171.

Amino acid metabolism: Cysteine and Methionine metabolism
- O Acetyl L homoserine + Hydrogen sulfide -> Acetate + L-Homocysteine + H+ in the cytosol. O-aceytlhomoserine thiol lyase, encoded by k141_41_125.

IMP Biosynthesis
- 5-amino-1-(5-phospho-D-ribosyl)imidazole + CO2 <-> 5-amino-1-(5-phospho-D-ribosyl)imidazole-4-carboxylate + H+ in the cytosol. Phosphoribosylaminoimidazole carboxylase (EC 4.1.1.21), encoded by k141_20_13 or k141_20_14 or (k141_20_13 and k141_20_14).

Glycerolipid metabolism
- D-Glyceraldehyde + H+ + NADPH <-> Glycerol + NADP+ in the cytosol. Alcohol dehydrogenase  glycerol  NADP (EC 1.1.1.2, 1.1.1.21, 1.1.1.372, 1.1.1.72), encoded by k141_2_54 or k141_42_95 or k141_61_23.

Ubiquinone Biosynthesis
- 2-Demethylmenaquinone 8 + S-Adenosyl-L-methionine + H+ -> S-Adenosyl-L-homocysteine + Menaquinol 8 in the cytosol. S-adenosylmethione:2-demthylmenaquinone methyltransferase (menaquinone 8), encoded by k141_61_215.

beta-Alanine metabolism
- L-Carnosine + H2O -> Beta-Alanine + L-Histidine in the cytosol. Nalpha-(beta-alanyl)-L-histidine hydrolase IR, encoded by k141_41_20 or k141_41_232 or k141_56_13.
- Beta-Alanine + Pyruvate <-> L-Alanine + Malonate semialdehyde in the cytosol. B alanine pyruvate aminotransferase (EC 2.6.1.18), no gene assigned.

Cofactor and Prosthetic Group Biosynthesis, Pantothenate and CoA Biosynthesis
- ATP + H+ + Pantetheine 4'-phosphate -> Dephospho-CoA + Diphosphate in the cytosol. ATP:pantetheine-4'-phosphate adenylyltransferase (EC 2.7.7.3), encoded by k141_62_133.

Sulfur metabolism
- Adenosine 5'-phosphosulfate + Reduced thioredoxin -> AMP + 2 H+ + Sulfite + Oxidized thioredoxin in the cytosol. Adenosine 5'-phosphosulfate reductase; (EC 1.8.4.10), encoded by k141_41_36.
- Methanethiol + 3 H2O + 3 NADP+ <-> 4 H+ + Methanesulfonate + 3 NADPH in the cytosol. Metanesulfonate reductase  NADPH2 (EC 1.8.2.2), no gene assigned.

Urea cycle/amino group metabolism
- L-Arginine + H2O -> Ornithine + Urea in the cytosol. Arginase (EC 3.5.3.1), encoded by k141_2_148.

Nicotinate and nicotinamide metabolism
- L-Aspartate + NAD+ -> 2 H+ + Iminoaspartate + NADH in the cytosol. L-aspartate oxidase (EC 1.4.1.21), encoded by k141_46_33.
- L-Aspartate + NADP+ -> 2 H+ + Iminoaspartate + NADPH in the cytosol. L-aspartate oxidase (EC 1.4.1.21), encoded by k141_46_33.

Cell Envelope Biosynthesis, Cellulose Metabolism
- Cellobiose + H2O -> 2 D-Glucose in the periplasm. Beta glucosidase  periplasmic, encoded by k141_51_175.

ROS Detoxification
- 2 Hydrogen peroxide -> 2 H2O + O2 in the cytosol. Catalase (EC 1.11.1.21, 1.11.1.6), encoded by k141_56_23 or k141_61_226.
- 2 H+ + 2 Superoxide anion -> Hydrogen peroxide + O2 in the cytosol. Superoxide dismutase (EC 1.15.1.1), encoded by k141_75_7.

Other Amino Acid Metabolism
- Choline + NAD+ -> Betaine aldehyde + H+ + NADH in the cytosol. Choline dehydrogenase (EC 1.1.1.1), encoded by k141_2_54 or k141_61_23.

Other function
- Choline + FAD -> Betaine aldehyde + FADH2 in the cytosol. Choline dehydrogenase  FAD dependent (EC 1.1.99.1), encoded by k141_61_23.

Membrane bioenergetics
- 2 H+ [cytosol] + Menaquinol 7 [cytosol] + 0.5 O2 [cytosol] -> H2O [cytosol] + 2 H+ [extracellular space] + Menaquinone 7 [cytosol]. Menaquinol oxidase  71 protons, encoded by k141_2_112 or (k141_2_112 and k141_2_113).

Energy Metabolism
- FADH2 + Menaquinone 8 -> FAD + Menaquinol 8 in the cytosol. Menaquinone:FAD oxidoreductase, encoded by k141_67_114 or (k141_67_113 and k141_67_114).
- Hydrogen [cytosol] + 2 H+ [cytosol] + Menaquinone 8 [cytosol] -> 2 H+ [extracellular space] + Menaquinol 8 [cytosol]. Hydrogenase (menaquinone8: 2 protons), encoded by k141_13_55.

Cholesterol metabolism
- Farnesyl diphosphate + Isopentenyl diphosphate -> Geranylgeranyl diphosphate + Diphosphate in the cytosol. Farnesyltranstransferase (EC 2.5.1.29), encoded by k141_49_16 or k141_51_37 or k141_61_108.

Glucan Metabolism
- Beta-1,3/1,4-glucan (Barley, n=4, Glc beta1->3,4 Glc) + 3 H2O -> 4 D-Glucose in the cytosol. Glucan hydrolysis by beta-1,4- and beta-1,3 glucosidase, encoded by k141_51_175 or k141_73_68.
- Beta-1,3/1,4-glucan (Barley, n=6, Glc beta1->3,4 Glc) + 5 H2O -> 6 D-Glucose in the cytosol. Glucan hydrolysis by beta-1,4- and beta-1,3 glucosidase, encoded by k141_51_175 or k141_73_68.

Putative Transporters
- 4-Aminobutanoate [cytosol] + L-Glutamate [extracellular space] <-> 4-Aminobutanoate [extracellular space] + L-Glutamate [cytosol]. 4-aminobutyrate/glutamate antiport, encoded by k141_75_58.

Glyoxylate Metabolism
- Glyoxylate + H+ + NADH -> Glycolate + NAD+ in the cytosol. Glycolate dehydrogenase (NAD) (EC 1.1.1.26, 1.1.1.29, 1.1.1.79), encoded by k141_29_55.

Photorespiration/Glyoxylate Degredation
- Glyoxylate + H+ + NADH + Ammonium -> Glycine + H2O + NAD+ in the cytosol. Gylcine dehydrogenase (deamidating), encoded by k141_41_228.

Glutathione metabolism
- 2 Reduced glutathione + Hydrogen peroxide -> Oxidized glutathione + 2 H2O in the cytosol. Glutathione peridoxase (EC 1.11.1.9), encoded by k141_41_152 or k141_51_41.

Teichoic acid biosynthesis
- All trans Hexaprenyl diphosphate + Isopentenyl diphosphate -> All-trans-Heptaprenyl diphosphate + Diphosphate in the cytosol. Trans-hexaprenyltranstransferase (EC 2.5.1.-), encoded by k141_61_108.

Sulfite metabolism
- Mercaptopyruvate + Sulfite -> Pyruvate + Thiosulfate in the cytosol. 3-Mercaptopyruvate:Cyanide Sulfurtransferase, no gene assigned.

Citrate cycle (TCA cycle)
- Isocitrate + NAD+ <-> 2-Oxoglutarate + CO2 + NADH in the cytosol. Isocitrate dehydrogenase (NAD) (EC 1.1.1.286, 1.1.1.41), encoded by k141_70_28.

Fatty acid elongation
- Acetyl-CoA + 20 H+ + 7 Malonyl CoA + 14 NADPH -> 7 CO2 + 8 CoA + 6 H2O + Hexadecanoate (n-C16:0) + 14 NADP+ in the cytosol. B-ketoacyl synthetase (palmitate, n-C16:0) (EC 2.3.1.41, 2.3.1.85), encoded by (k141_28_54 and k141_75_69) or (k141_28_54 and k141_47_57 and k141_56_62) or (k141_28_54 and k141_47_57 and k141_56_62 and k141_61_213 and k141_75_69).

Laminarine Metabolism
- H2O + Laminaribiose -> 2 D-Glucose in the cytosol. Laminaribiase, encoded by k141_51_175 or k141_73_68.

Lysine metabolism
- L-Lysine <-> D-Lysine in the cytosol. Lysine racemase (EC 5.1.1.5, 5.1.1.9), encoded by k141_73_40.

Mannan Metabolism
- H2O + Mannotriose (beta-1,4) -> D-Mannose + Mannobiose (beta-1,4) in the cytosol. Mannase, encoded by k141_65_17.
- H2O + Mannobiose (beta-1,4) -> 2 D-Mannose in the cytosol. Mannase, encoded by k141_65_17.

Cofactor and Prosthetic Group Biosynthesis, Terpenoid backbone biosynthesis
- 2-C-methyl-D-erythritol 4-phosphate + CTP + H+ -> 4-(cytidine 5'-diphospho)-2-C-methyl-D-erythritol + Diphosphate in the cytosol. 2-C-methyl-D-erythritol 4-phosphate cytidylyltransferase, encoded by k141_56_125.

Inositol phosphate metabolism
- D-Glucose 6-phosphate -> 1D-myo-Inositol 1-phosphate in the cytosol. Myo Inositol 1 phosphate synthase (EC 5.5.1.4), no gene assigned.

Cofactor biosynthesis: Folate biosynthesis
- 2 H+ + 5,10-Methylenetetrahydrofolate + NADPH -> 5-Methyltetrahydrofolate + NADP+ in the cytosol. 5, 10 methylenetetrahydrofolate reductase NADPH (EC 1.5.1.20), encoded by k141_62_46 or k141_62_47.

Other
- H+ + Ammonia <-> Ammonium in the cytosol. Ammomnium proton dissociation, spontaneous (no gene).

NO3 transport
- Nitrate [extracellular space] <-> Nitrate [cytosol]. Nitrate transport, extracellular, no gene assigned.

Biomass and maintenance functions
- ATP + H2O -> ADP + H+ + Phosphate in the cytosol. Nucleoside-triphosphatase (ATP) (EC 3.6.1.15, 3.6.1.3, 3.6.1.5, 3.6.1.8, 3.6.3.1, 3.6.3.10, 3.6.3.11, 3.6.3.12, 3.6.3.14, 3.6.3.15, 3.6.3.16, 3.6.3.17, 3.6.3.18, 3.6.3.19, 3.6.3.2, 3.6.3.20, 3.6.3.21, 3.6.3.22, 3.6.3.23, 3.6.3.24, 3.6.3.25, 3.6.3.26, 3.6.3.27, 3.6.3.28, 3.6.3.29, 3.6.3.3, 3.6.3.30, 3.6.3.31, 3.6.3.32, 3.6.3.33, 3.6.3.34, 3.6.3.35, 3.6.3.36, 3.6.3.37, 3.6.3.38, 3.6.3.39, 3.6.3.4, 3.6.3.40, 3.6.3.41, 3.6.3.42, 3.6.3.43, 3.6.3.44, 3.6.3.46, 3.6.3.47, 3.6.3.48, 3.6.3.49, 3.6.3.5, 3.6.3.50, 3.6.3.51, 3.6.3.52, 3.6.3.53, 3.6.3.54, 3.6.3.6, 3.6.3.7, 3.6.3.8, 3.6.3.9, 3.6.4.1, 3.6.4.10, 3.6.4.11, 3.6.4.12, 3.6.4.13, 3.6.4.2, 3.6.4.3, 3.6.4.4, 3.6.4.5, 3.6.4.6, 3.6.4.7, 3.6.4.8, 3.6.4.9), encoded by k141_51_64 or k141_67_60.
- ATP + H2O -> ADP + H+ + Phosphate in the cytosol. ATP maintenance requirement (EC 3.6.1.15, 3.6.1.3, 3.6.1.5), no gene assigned.

Nitrite metabolism
- Nitrate + Reduced thioredoxin -> H2O + Nitrite + Oxidized thioredoxin in the cytosol. NTRARz, encoded by k141_51_41.

Ubiquinone and other terpenoid-quinone biosynthesis
- All-trans-Heptaprenyl diphosphate + Isopentenyl diphosphate -> All-trans-Octaprenyl diphosphate + Diphosphate in the cytosol. R05611, no gene assigned.

Vitamin B6 metabolism
- 2-Oxoglutarate + Pyridoxamine 5'-phosphate -> D-Glutamate + Pyridoxal 5'-phosphate in the cytosol. P52O, no gene assigned.

Gluconeogenesis
- H+ + Lipoamide + Pyruvate -> S-Acetyldihydrolipoamide + CO2 in the cytosol. Pyruvate dehydrogenase (lipoamide) (EC 1.2.4.1), encoded by k141_41_171.
- S-Acetyldihydrolipoamide + CoA <-> Acetyl-CoA + Dihydrolipoamide in the cytosol. Pyruvate dehydrogenase (dihydrolipoamide) reversible (EC 2.3.1.12, 2.3.1.168), no gene assigned.

Aromatic Compounds Degradation, Phenylacetyl CoA Catabolom
- H2O + Phenethylamine + Pyrroloquinoline-quinone -> Ammonium + Phenylacetaldehyde + Reduced pyrroloquinoline-quinone in the periplasm. Phenethylamine pqq  oxidoreductase  deaminating, no gene assigned.

Vitamins and Cofactor Biosynthesis
- D-4'-Phosphopantothenate + CTP + L-Cysteine -> N-((R)-4-Phosphopantothenoyl)-L-cysteine + CDP + H+ + Phosphate in the cytosol. Phosphopantothenate-cysteine ligase (EC 6.3.2.5), encoded by k141_46_51.

CoA Biosynthesis
- D-4'-Phosphopantothenate + ATP + L-Cysteine -> N-((R)-4-Phosphopantothenoyl)-L-cysteine + AMP + H+ + Diphosphate in the cytosol. 4'-Phosphopantothenate:L-cysteine ligase (EC 6.3.2.5), encoded by k141_46_51.

Translation
- Alpha-D-Ribose 5-phosphate + Uracil -> H2O + Pseudouridine 5 phosphate in the cytosol. Pseudouridylate synthase, encoded by k141_33_16.

PEP-dependent transporter
- Phosphoenolpyruvate [cytosol] + D-Sorbitol [extracellular space] -> Pyruvate [cytosol] + D-Sorbitol 6-phosphate [cytosol]. D-sorbitol transport via PEP:Pyr PTS, encoded by k141_47_62.

Glycogen and sucrose metabolism
- D-Fructose 6-phosphate + UDPglucose -> H+ + Sucrose 6-phosphate + UDP in the cytosol. Sucrose phosphate synthase (EC 2.4.1.14), encoded by k141_51_69.

Thiamine metabolism
- ATP + Thiamin -> AMP + H+ + Thiamine diphosphate in the cytosol. Thiamine diphosphokinase (EC 2.7.6.2), no gene assigned.

Tryptophan metabolism
- 2-Oxoglutarate + L-Tryptophan <-> L-Glutamate + Indolepyruvate in the cytosol. Tryptophan transaminase (EC 2.6.1.27), encoded by k141_29_30 or k141_2_124.

Aminosugar metabolism
- H2O + UDP-N-acetyl-D-glucosamine <-> N-Acetyl-D-mannosamine + H+ + UDP in the cytosol. UDP-N-acetyl-D-glucosamine 2-epimerase (Hydrolysis) (EC 3.2.1.183, 5.1.3.14, 5.1.3.7), encoded by k141_33_51 or k141_61_146.
- UDP-N-acetyl-D-glucosamine <-> UDP-N-acetyl-D-galactosamine in the cytosol. UDP-N-acetylglucosamine 4-epimerase (EC 5.1.3.2, 5.1.3.7), encoded by k141_33_51 or k141_42_122.

Peptidoglycan Metabolism
- Undecaprenyl-diphospho-N-acetylmuramoyl-L-alanyl-gamma-D-glutamyl-L-lysyl-D-alanyl-D-alanine + UDP-N-acetyl-D-glucosamine -> H+ + Undecaprenyl-diphospho-N-acetylmuramoyl-(N-acetylglucosamine)-L-alanyl-gamma-D-glutamyl-L-lysyl-D-alanyl-D-alanine + UDP in the cytosol. UDP-N-acetylglucosamine-N-acetylmuramyl-(pentapeptide)pyrophosphoryl-undecaprenol N-acetylglucosamine transferase (EC 2.4.1.227), encoded by k141_61_89.